KBase model GCF_001548055.1: Histidine metabolism
Organism: Sulfurospirillum cavolei
11 reactions and 12 genes.
The model file names no subsystems; reactions are grouped by the subsystem or pathway that their identifiers have in BiGG, VMH, KEGG or MetaCyc, so a group may be only a fragment of its pathway.

1. 5-Amino-2-oxopentanoate:2-oxoglutarate aminotransferase (rxn02320_c0), EC 2.6.1.9
   2-Oxoglutarate + L-histidinol-phosphate <-> L-Glutamate + imidazole acetol-phosphate  (cytosol)
   Genes: UCH003_RS12645

2. 1-(5-phospho-D-ribosyl)-ATP:diphosphate phospho-alpha-D-ribosyl-transferase (rxn00789_c0), EC 2.4.2.17
   ATP + PRPP -> PPi + H+ + Phosphoribosyl-ATP  (cytosol)
   Genes: UCH003_RS10450

3. Phosphoribosyl-ATP pyrophosphohydrolase (rxn02834_c0), EC 3.6.1.31
   H2O + Phosphoribosyl-ATP -> PPi + 2 H+ + Phosphoribosyl-AMP  (cytosol)
   Genes: UCH003_RS12815

4. 1-(5-phospho-D-ribosyl)-AMP 1,6-hydrolase (rxn02835_c0), EC 3.5.4.19
   H2O + Phosphoribosyl-AMP <-> phosphoribosylformiminoaicar-phosphate  (cytosol)
   Genes: UCH003_RS12815

5. N-(5'-Phospho-D-ribosylformimino)-5-amino-1- (5''-phospho-D-ribosyl)-4-imidazolecarboxamide ketol-isomerase (rxn03175_c0), EC 5.3.1.16
   H+ + phosphoribosylformiminoaicar-phosphate <-> phosphoribulosylformimino-AICAR-phosphate  (cytosol)
   Genes: UCH003_RS03240

6. Imidazole-glycerol-3-phosphate synthase (rxn03135_c0), EC 2.4.2.-, 4.1.3.-, 4.3.2.10
   L-Glutamine + phosphoribulosylformimino-AICAR-phosphate -> L-Glutamate + 2 H+ + D-erythro-imidazol-glycerol-phosphate + AICAR  (cytosol)
   Genes: UCH003_RS13440 and UCH003_RS03235 and UCH003_RS03190

7. D-erythro-1-(Imidazol-4-yl)glycerol 3-phosphate hydro-lyase (rxn02473_c0), EC 4.2.1.19
   D-erythro-imidazol-glycerol-phosphate -> H2O + imidazole acetol-phosphate  (cytosol)
   Genes: UCH003_RS09960

8. L-Histidinol-phosphate phosphohydrolase (rxn02160_c0), EC 3.1.3.15
   H2O + L-histidinol-phosphate -> Phosphate + L-Histidinol  (cytosol)
   Genes: UCH003_RS03990

9. L-Histidinol:NAD+ oxidoreductase (rxn02159_c0), EC 1.1.1.23
   NAD + L-Histidinol <-> NADH + H+ + L-Histidinal  (cytosol)
   Genes: UCH003_RS05640

10. L-Histidinal:NAD+ oxidoreductase (rxn00863_c0), EC 1.1.1.23
   H2O + NAD + L-Histidinal -> NADH + 2 H+ + L-Histidine  (cytosol)
   Genes: UCH003_RS05640

11. Imidazole acetaldehyde:NAD+ oxidoreductase (rxn02853_c0), EC 1.2.1.3
   H2O + NAD + Imidazole acetaldehyde -> NADH + 2 H+ + 4-Imidazoleacetate  (cytosol)
   Genes: UCH003_RS00920 and UCH003_RS12945